One subsystem of model with BCC7051 biomass (nachonase/corOryzae), a genome-scale metabolic model of an organism or community that the file does not name: 16 reactions and 22 genes.

- nadh + nadp(+) -> nad(+) + nadph in the mitochondria. NADPH:NAD+ oxidoreductase, encoded by OAory_01082910. Included by getModelFromHomology
- h2o + nad(+) -> amp + nicotinamide mononucleotide in the mitochondria. NAD+ phosphohydrolase (EC 3.6.1.22), encoded by OAory_01082390. Included by getModelFromHomology
- atp + nadh -> adp + nadph in the mitochondria. ATP:NADH 2'-phosphotransferase (EC 2.7.1.86), encoded by OAory_01048190. Included by getModelFromHomology
- h2o + nicotinamide -> nicotinate + nh3 in the mitochondria. Nicotinamidase (EC 3.5.1.19), encoded by OAory_01107690. Included by getModelFromHomology
- h2o + nicotinamide d-ribonucleotide -> phosphate + nicotinamide-beta-riboside in the cytosol. nicotinamide ribonucleotide phosphohydrolase, encoded by OAory_01035360 or OAory_01054920. Included by getModelFromHomology
- h2o + nicotinamide beta riboside -> nicotinamide + d-ribose in the cytosol. Purine nucleosidase, encoded by OAory_01105270. Included by getModelFromHomology
- h2o + nicotinamide <-> nicotinate + nh3 in the cytosol. nicotinamide amidohydrolase, encoded by OAory_01001380. Included by getModelFromHomology
- h2o + nicotinate + 5-phospho-alpha-d-ribose 1-diphosphate -> nicotinate d-ribonucleotide + diphosphate in the cytosol. Nicotinate phosphoribosyltransferase (EC 2.4.2.11), encoded by OAory_01102580. Included by getModelFromHomology
- atp + nicotinate d-ribonucleotide -> diphosphate + deamido-nad(+) in the cytosol. ATP:nicotinamide-nucleotide adenylyltransferase (EC 2.7.7.1), encoded by OAory_01109990. Included by getModelFromHomology
- atp + l-glutamine + h2o + deamido-nad(+) -> amp + l-glutamate + nad(+) + diphosphate in the cytosol. deamido-NAD+:L-glutamine amido-ligase (AMP-forming) (EC 6.3.5.1), encoded by OAory_01082400. Included by getModelFromHomology
- atp + nad(+) -> adp + nadp(+) in the cytosol. ATP:NAD+ 2'-phosphotransferase (EC 2.7.1.23), encoded by OAory_01017910 or OAory_01068800. Included by getModelFromHomology
- h2o + nad(+) -> nicotinamide + 5-deoxy-d-ribofuranos-5-yl-adp in the cytosol. NAD+ glycohydrolase, encoded by OAory_01011450 or OAory_01058120 or OAory_01104220 or OAory_01108750. Included by getModelFromHomology
- h2o + nicotinamide -> nicotinate + nh3 in the cytosol. Nicotinamidase (EC 3.5.1.19), encoded by OAory_01003480 or OAory_01054840 or OAory_01072690. Included by getModelFromHomology
- s-adenosyl-l-methionine + nicotinamide -> s-adenosyl-l-homocysteine + 1-methylnicotinamide in the cytosol. Nicotinamide N-methyltransferase, encoded by OAory_01078270. Included by getModelFromHomology
- 2-amino-3-carboxymuconate semialdehyde -> h2o + quinolinate in the cytosol. spontaneous conversion, no gene assigned. additional rxns from iPC1469 model
- 5-phospho-alpha-d-ribose 1-diphosphate + quinolinate -> co2 + nicotinate d-ribonucleotide + diphosphate in the cytosol. nicotinate-nucleotide pyrophosphorylase (EC 2.4.2.19), encoded by OAory_01101660. Included by getModelFromHomology

Genes: OAory_01001380, OAory_01082910, OAory_01048190, OAory_01082390, OAory_01109990, OAory_01082400, OAory_01101660, OAory_01017910, OAory_01068800, OAory_01107690, OAory_01003480, OAory_01054840, OAory_01072690, OAory_01102580, OAory_01011450, OAory_01058120, OAory_01104220, OAory_01108750, OAory_01035360, OAory_01054920, OAory_01078270, OAory_01105270

Subsystem: Nicotinate and nicotinamide metabolism